Starch and sucrose metabolism in an organism or community that the file does not name
Subsystem of bin10.mdl (vicru93/Community-scale-metabolic-modelling-in-AD), a genome-scale metabolic model of an organism or community that the file does not name. It holds 9 reactions and 26 genes.
The model file names no subsystems; reactions are grouped by the subsystem or pathway that their identifiers have in BiGG, VMH, KEGG or MetaCyc, so a group may be only a fragment of its pathway.

- H2O + Maltose -> 2 D-Glucose in the cytosol. maltose glucohydrolase (EC 3.2.1.20), encoded by g_Roseburia_Cs_.CDS.1117_mRNA and g_Roseburia_Cs_.CDS.1117. KEGG R00028, R06084; MetaNetX MNXR140588, MNXR101350.
- Maltose + Maltotetraose <-> D-Glucose + Maltopentaose in the cytosol. Amylomaltase (maltotetraose) (EC 2.4.1.25, 3.2.1.20, 2.4.1.8, 4.2.1.131), encoded by g_Roseburia_Cs_.CDS.2373 and g_Roseburia_Cs_.CDS.2373_mRNA. Rhea 27971, 21119; KEGG R07516, R06040; MetaNetX MNXR140010, MNXR140109.
- Maltose + Maltopentaose <-> D-Glucose + Maltohexaose in the cytosol. Amylomaltase (maltopentaose) (EC 2.4.1.25, 3.2.1.20, 2.4.1.8, 4.2.1.131), encoded by g_Roseburia_Cs_.CDS.2373 and g_Roseburia_Cs_.CDS.2373_mRNA. Rhea 27971, 21119; KEGG R07516, R06040; MetaNetX MNXR140010, MNXR140109.
- Maltose + Amylotriose <-> D-Glucose + Maltotetraose in the cytosol. Amylomaltase (maltotriose) (EC 2.4.1.25, 3.2.1.20, 2.4.1.8, 4.2.1.131), encoded by g_Roseburia_Cs_.CDS.2373 and g_Roseburia_Cs_.CDS.2373_mRNA. Rhea 27971, 21119; KEGG R07516, R06040; MetaNetX MNXR140010, MNXR140109.
- Phosphate + CELB <-> D-Glucose + Glucose-1-phosphate in the cytosol. cellobiose:phosphate alpha-D-glucosyltransferase (EC 2.4.1.20), encoded by g_Roseburia_Cs_.CDS.469 and g_Roseburia_Cs_.CDS.2744_mRNA and g_Roseburia_Cs_.CDS.2911_mRNA and g_Roseburia_Cs_.CDS.469_mRNA and g_Roseburia_Cs_.CDS.2911 and g_Roseburia_Cs_.CDS.2744. Rhea 19496; KEGG R00952, R06056; MetaNetX MNXR140030, MNXR96591.
- ATP + Glucose-1-phosphate -> PPi + ADPglucose in the cytosol. ATP:alpha-D-glucose-1-phosphate adenylyltransferase (EC 2.7.7.27), encoded by g_Roseburia_Cs_.CDS.39_mRNA and g_Roseburia_Cs_.CDS.39 and g_Roseburia_Cs_.CDS.40_mRNA and g_Roseburia_Cs_.CDS.40. Rhea 12121, 12123; KEGG R00948; MetaNetX MNXR140067, MNXR100243.
- CTP + Glucose-1-phosphate -> PPi + CDP-glucose in the cytosol. CTP:alpha-D-glucose-1-phosphate cytidylyltransferase (EC 2.7.7.33), encoded by g_Roseburia_Cs_.CDS.24_mRNA and g_Roseburia_Cs_.CDS.24. Rhea 18216; KEGG R00956; MetaNetX MNXR99842, MNXR139954.
- Phosphate + Sucrose <-> D-Fructose + Glucose-1-phosphate in the cytosol. sucrose:phosphate alpha-D-glucosyltransferase (EC 2.4.1.7), encoded by g_Roseburia_Cs_.CDS.2697 and g_Roseburia_Cs_.CDS.2697_mRNA. Rhea 24051; KEGG R06034, R00803; MetaNetX MNXR138992.
- H2O + CELB -> 2 D-Glucose in the cytosol. cellobiose glucohydrolase (EC 3.2.1.21, 3.2.1.74), encoded by g_Roseburia_Cs_.CDS.623_mRNA and g_Roseburia_Cs_.CDS.624_mRNA and g_Roseburia_Cs_.CDS.678_mRNA and g_Roseburia_Cs_.CDS.623 and g_Roseburia_Cs_.CDS.1160_mRNA and g_Roseburia_Cs_.CDS.624 and g_Roseburia_Cs_.CDS.678 and g_Roseburia_Cs_.CDS.1160. KEGG R00306, R06104; MetaNetX MNXR96241, MNXR141833.

Genes: g_Roseburia_Cs_.CDS.1117_mRNA, g_Roseburia_Cs_.CDS.1117, g_Roseburia_Cs_.CDS.2373, g_Roseburia_Cs_.CDS.2373_mRNA, g_Roseburia_Cs_.CDS.39_mRNA, g_Roseburia_Cs_.CDS.39, g_Roseburia_Cs_.CDS.40_mRNA, g_Roseburia_Cs_.CDS.40, g_Roseburia_Cs_.CDS.24_mRNA, g_Roseburia_Cs_.CDS.24, g_Roseburia_Cs_.CDS.623_mRNA, g_Roseburia_Cs_.CDS.624_mRNA, g_Roseburia_Cs_.CDS.678_mRNA, g_Roseburia_Cs_.CDS.623, g_Roseburia_Cs_.CDS.1160_mRNA, g_Roseburia_Cs_.CDS.624, g_Roseburia_Cs_.CDS.678, g_Roseburia_Cs_.CDS.1160, g_Roseburia_Cs_.CDS.2697, g_Roseburia_Cs_.CDS.2697_mRNA, g_Roseburia_Cs_.CDS.469, g_Roseburia_Cs_.CDS.2744_mRNA, g_Roseburia_Cs_.CDS.2911_mRNA, g_Roseburia_Cs_.CDS.469_mRNA, g_Roseburia_Cs_.CDS.2911, g_Roseburia_Cs_.CDS.2744